One subsystem of UO_31 (SysBioChalmers/EnzymeConstrained_humanModels), a genome-scale metabolic model of Homo sapiens: 29 reactions and 11 genes.

1. HMR_7225, EC 3.2.1.166
   H2O + heparan sulfate proteoglycan -> [protein]-L-serine + heparan sulfate, free chain  (lysosome)
   Genes: HPSE

2. HMR_7226, EC 3.1.6.14
   H2O + heparan sulfate, free chain -> H+ + heparan sulfate, degradation product 1 + sulfate  (lysosome)
   Genes: GNS

3. HMR_7227, EC 3.10.1.1
   H2O + heparan sulfate, degradation product 1 -> H+ + heparan sulfate, degradation product 2 + sulfate  (lysosome)
   Genes: SGSH

4. HMR_7228, EC 2.3.1.78
   acetyl-CoA [cytosol] + heparan sulfate, degradation product 2 [lysosome] -> CoA [cytosol] + H+ [lysosome] + heparan sulfate, degradation product 3 [lysosome]
   Genes: HGSNAT

5. HMR_7229, EC 3.2.1.50
   H2O + heparan sulfate, degradation product 3 -> heparan sulfate, degradation product 4 + N-acetylglucosamine  (lysosome)
   Genes: NAGLU

6. HMR_7230, EC 3.2.1.76
   H2O + heparan sulfate, degradation product 4 -> heparan sulfate, degradation product 5 + L-iduronic acid  (lysosome)
   Genes: IDUA

7. HMR_7231, EC 3.1.6.14
   H2O + heparan sulfate, degradation product 5 -> H+ + heparan sulfate, degradation product 6 + sulfate  (lysosome)
   Genes: GNS

8. HMR_7232, EC 3.10.1.1
   H2O + heparan sulfate, degradation product 6 -> H+ + heparan sulfate, degradation product 7 + sulfate  (lysosome)
   Genes: SGSH

9. HMR_7233, EC 2.3.1.78
   acetyl-CoA [cytosol] + heparan sulfate, degradation product 7 [lysosome] -> CoA [cytosol] + H+ [lysosome] + heparan sulfate, degradation product 8 [lysosome]
   Genes: HGSNAT

10. HMR_7234, EC 3.2.1.50
   H2O + heparan sulfate, degradation product 8 -> heparan sulfate, degradation product 9 + N-acetylglucosamine  (lysosome)
   Genes: NAGLU

11. HMR_7235, EC 3.2.1.31
   H2O + heparan sulfate, degradation product 9 -> glucuronate + heparan sulfate, degradation product 10  (lysosome)
   Genes: GUSB

12. HMR_7236
   H2O + heparan sulfate, degradation product 10 -> H+ + heparan sulfate, degradation product 11 + sulfate  (lysosome)

13. HMR_7237, EC 3.1.6.14
   H2O + heparan sulfate, degradation product 11 -> H+ + heparan sulfate, degradation product 12 + sulfate  (lysosome)
   Genes: GNS

14. HMR_7238, EC 3.10.1.1
   H2O + heparan sulfate, degradation product 12 -> H+ + heparan sulfate, degradation product 13 + sulfate  (lysosome)
   Genes: SGSH

15. HMR_7239, EC 2.3.1.78
   acetyl-CoA [cytosol] + heparan sulfate, degradation product 13 [lysosome] -> CoA [cytosol] + H+ [lysosome] + heparan sulfate, degradation product 14 [lysosome]
   Genes: HGSNAT

16. HMR_7240, EC 3.2.1.50
   H2O + heparan sulfate, degradation product 14 -> heparan sulfate, degradation product 15 + N-acetylglucosamine  (lysosome)
   Genes: NAGLU

17. HMR_7241, EC 3.1.6.13
   H2O + heparan sulfate, degradation product 15 -> H+ + heparan sulfate, degradation product 16 + sulfate  (lysosome)
   Genes: IDS

18. HMR_7242, EC 3.2.1.76
   H2O + heparan sulfate, degradation product 16 -> heparan sulfate, degradation product 17 + L-iduronic acid  (lysosome)
   Genes: IDUA

19. HMR_7243
   H2O + heparan sulfate, degradation product 17 -> H+ + heparan sulfate, degradation product 18 + sulfate  (lysosome)

20. HMR_7244, EC 3.10.1.1
   H2O + heparan sulfate, degradation product 18 -> H+ + heparan sulfate, degradation product 19 + sulfate  (lysosome)
   Genes: SGSH

21. HMR_7245, EC 2.3.1.78
   acetyl-CoA [cytosol] + heparan sulfate, degradation product 19 [lysosome] -> CoA [cytosol] + H+ [lysosome] + heparan sulfate, degradation product 20 [lysosome]
   Genes: HGSNAT

22. HMR_7246, EC 3.2.1.50
   H2O + heparan sulfate, degradation product 20 -> heparan sulfate, degradation product 21 + N-acetylglucosamine  (lysosome)
   Genes: NAGLU

23. HMR_7247, EC 3.1.6.13
   H2O + heparan sulfate, degradation product 21 -> H+ + heparan sulfate, degradation product 22 + sulfate  (lysosome)
   Genes: IDS

24. HMR_7248, EC 3.2.1.76
   H2O + heparan sulfate, degradation product 22 -> heparan sulfate, degradation product 23 + L-iduronic acid  (lysosome)
   Genes: IDUA

25. HMR_7249
   H2O + heparan sulfate, degradation product 23 -> H+ + heparan sulfate, degradation product 24 + sulfate  (lysosome)

26. HMR_7250, EC 3.2.1.50
   H2O + heparan sulfate, degradation product 24 -> heparan sulfate, degradation product 25 + N-acetylglucosamine  (lysosome)
   Genes: NAGLU

27. HMR_7571, EC 3.2.1.31
   H2O + hyaluronate -> glucuronate + hyaluronan degradation product 1  (lysosome)
   Genes: GUSB

28. HMR_7572, EC 3.2.1.52
   H2O + hyaluronan degradation product 1 -> hyaluronan biosynthesis, precursor 1 + N-acetylglucosamine  (lysosome)
   Genes: HEXB or HEXD or HEXA

29. HMR_7573
   2 H2O + hyaluronan biosynthesis, precursor 1 -> glucuronate + N-acetylglucosamine  (lysosome)
   Genes: GUSB

Subsystem: Heparan sulfate degradation